# Aminobenzoate degradation - Citrobacter freundii complex sp. CFNIH3
KEGG pathway cfq00627
Organism: Citrobacter freundii complex sp. CFNIH3 (Prokaryotes > Bacteria > Enterobacteria > Citrobacter)
Derived from the reference map by orthology, which does not show that the pathway is active here.
Class: Metabolism > Xenobiotics biodegradation and metabolism

[Reactions]
- Benzoyl phosphate => Benzoate. Benzoyl phosphate + H2O <=> Benzoate + Orthophosphate (R01421, EC 3.6.1.7). Catalysed by acylphosphatase: C2U38_08925.
- Phenol => 4-Hydroxybenzoate. 4-Hydroxybenzoate <=> Phenol + CO2 (R01238, EC 4.1.1.61). Catalysed by flavin prenyltransferase: C2U38_17055.
- 3-Hydroxy-5-oxohexanoate => 3-Hydroxy-5-oxohexanoyl-CoA. 3-Hydroxy-5-oxohexanoate + Acetyl-CoA <=> 3-Hydroxy-5-oxohexanoyl-CoA + Acetate (R07832, EC 2.8.3.8). Catalysed by acetate CoA/acetoacetate CoA-transferase alpha subunit: C2U38_16660; acetate CoA/acetoacetate CoA-transferase beta subunit: C2U38_16665; acetate CoA-transferase: C2U38_13305.
